145 (SBRG/bigg_models), a genome-scale metabolic model of an organism or community that the file does not name: subsystems with one or two reactions

1. Salmochelin S4 Fe III transport via ton system extracellular
   Salmochelin-S4-Fe-III [extracellular] + H+ [periplasm] -> H+ [cytosol] + Salmochelin-S4-Fe-III [periplasm]
   Genes: (ECs0623 or ECs3047) and (ECs1752 and ECs3889 and ECs3890)
Subsystem: Transport Outer Membrane

1. UROCANH
   Urocanate + H2O -> 4-Imidazolone-5-propanoate  (cytosol) Closed in the default model.
Subsystem: Histidine metabolism

1. Pseudouridylate synthase
   alpha-D-Ribose 5-phosphate + Uracil + 2 H+ -> H2O + Pseudouridine 5-phosphate  (cytosol)
   Genes: ECs3457
Subsystem: Translation

1. Glutamate synthase (NADPH), EC 1.4.1.13
   L-Glutamine + 2-Oxoglutarate + NADPH + H+ -> NADP+ + 2 L-Glutamate  (cytosol)
   Genes: ECs4091 and ECs4092
Subsystem: Glutamate metabolism

1. Urease, EC 3.5.1.5
   H2O + 2 H+ + Urea -> CO2 + 2 Ammonium  (cytosol)
   Genes: ECs1323 and ECs1324 and ECs1322
Subsystem: Urea Cycle

1. Tryptophan transaminase, EC 2.6.1.27
   L-Tryptophan + 2-Oxoglutarate <-> Indolepyruvate + L-Glutamate  (cytosol)
   Genes: ECs5036 or ECs5036
Subsystem: Tryptophan metabolism

1. 3-oxoadipyl-CoA thiolase, EC 2.3.1.16, 2.3.1.174
   CoA + 3-Oxoadipyl-CoA -> Succinyl-CoA + Acetyl-CoA  (cytosol)
   Genes: ECs3701
Subsystem: Benzoate degradation

1. DAMPK
   dAMP + ATP <-> ADP + dADP  (cytosol)
   Genes: ECs0527
Subsystem: purine metabolism

1. Penicillin transport via outer membrane porin
   Penicillin G [extracellular] <-> Penicillin G [periplasm]
   Genes: ECs0268 or ECs1012 or ompN or ECs3104
2. 6 aminopenicillanic acid transport via outer membrane porin
   6 Aminopenicillanic acid [extracellular] <-> 6 Aminopenicillanic acid [periplasm]
   Genes: ECs0268 or ECs1012 or ompN or ECs3104
Subsystem: penicillin breakdown

1. Phosphoethanolamine lipid IVa transport via vector periplasm to extracellular
   periplasmic lipid A binding protein + 1' Phosphoethanolamin lipidIVa -> 1' Phosphoethanolamin lipidIVa  (periplasm)
   Genes: (ECs4080 and ECs5238 and ECs5239) or (ECs4080 and ECs5238 and ECs5239 and ECs4078)
2. Phosphoethanolamine lipid IVa transport via vector periplasm to extracellular
   1' Phosphoethanolamin lipidIVa [periplasm] -> periplasmic lipid A binding protein [periplasm] + 1' Phosphoethanolamin lipidIVa [extracellular]
   Genes: ECs0059 and ECs0679
Subsystem: Lipopolysaccharide Biosynthesis Recycling

1. Phenylacetic acid transport via outer membrane porin
   Phenylacetic acid [extracellular] <-> Phenylacetic acid [periplasm]
   Genes: ECs0268 or ECs1012 or ompN or ECs3104
Subsystem: Aromatic Acid Breakdown